One subsystem of output_orthofinder_from_ec042 (PaulineGHG/aucomana), a genome-scale metabolic model of an organism or community that the file does not name: 6 reactions and 5 genes.

1. NAD-dependent malic enzyme
   (S)-malate + NAD+ => pyruvate + CO2 + NADH  (cytosol)
   Genes: c1912

2. aspartate aminotransferase
   L-aspartate + 2-oxoglutarate <=> oxaloacetate + L-glutamate  (cytosol)
   Genes: c1070

3. aspartate aminotransferase
   2-oxoglutarate + L-aspartate <=> oxaloacetate + L-glutamate  (cytosol)
   Genes: c1070

4. NAD-dependent malic enzyme
   (S)-malate + NAD+ <=> oxaloacetate + NADH + H+  (cytosol)
   Genes: (c3991) or (c1912)

5. phosphoenolpyruvate carboxylase
   phosphoenolpyruvate + hydrogencarbonate => phosphate + oxaloacetate  (cytosol)
   Genes: c4915

6. carbonic anhydrase 2
   hydrogencarbonate + H+ <=> CO2 + H2O  (cytosol)
   Genes: c0155

Genes: c1912, c1070, c3991, c4915, c0155

Subsystem: C4 photosynthetic carbon assimilation cycle, NAD-ME type